The Consensus Genome-Scale Metabolic Model of Yeast (hongzhonglu/digital_cell_course): Transport [c, p]
Organism: Saccharomyces cerevisiae S288C
26 reactions.

1. 4-hydroxy-2-oxoglutarate transport (r_1610)
   4-hydroxy-2-oxoglutarate [cytoplasm] <-> 4-hydroxy-2-oxoglutarate [peroxisome]

2. acetylcarnitine transport (r_1638)
   O-acetylcarnitine [peroxisome] -> O-acetylcarnitine [cytoplasm]

3. AKG transporter, peroxisome (r_1647)
   2-oxoglutarate [cytoplasm] <-> 2-oxoglutarate [peroxisome]

4. aspartate-glutamate transporter (r_1659)
   L-aspartate [cytoplasm] + L-glutamate [peroxisome] <-> L-aspartate [peroxisome] + L-glutamate [cytoplasm]

5. carnitine transport (r_1673)
   (R)-carnitine [cytoplasm] -> (R)-carnitine [peroxisome]

6. carnitine-acetylcarnitine carrier (r_1674)
   (R)-carnitine [cytoplasm] + O-acetylcarnitine [peroxisome] -> (R)-carnitine [peroxisome] + O-acetylcarnitine [cytoplasm]

7. CO2 transport (r_1695)
   CO2 [cytoplasm] <-> CO2 [peroxisome]

8. coenzyme A transport (r_1700)
   CoA [peroxisome] <-> CoA [cytoplasm]

9. diphosphate transport (r_1747)
   diphosphate [cytoplasm] <-> diphosphate [peroxisome]

10. fatty acid transport (r_1776)
   octanoate [cytoplasm] <-> octanoate [peroxisome]

11. glyoxylate transport (r_1817)
   glyoxylate [cytoplasm] <-> glyoxylate [peroxisome]

12. H+ diffusion (r_1830)
   H+ [cytoplasm] <-> H+ [peroxisome]

13. L-erythro-4-hydroxyglutamate transport (r_1885)
   erythro-4-hydroxy-L-glutamic acid [cytoplasm] <-> erythro-4-hydroxy-L-glutamic acid [peroxisome]

14. NMN transport (r_1971)
   NMN [cytoplasm] <-> NMN [peroxisome]

15. O2 transport (r_1980)
   oxygen [cytoplasm] <-> oxygen [peroxisome]

16. oxidized thioredoxin transport (r_1991)
   TRX1 disulphide [cytoplasm] <-> TRX1 disulphide [peroxisome]

17. reduced thioredoxin transport (r_2037)
   TRX1 [cytoplasm] <-> TRX1 [peroxisome]

18. tyrosine transport (r_2087)
   L-tyrosine [cytoplasm] <-> L-tyrosine [peroxisome]

19. water diffusion (r_2098)
   H2O [cytoplasm] <-> H2O [peroxisome]

20. butyrate (n-C4:0) transport, cytoplasm-peroxisome (r_2229)
   butyrate [cytoplasm] <-> butyrate [peroxisome]

21. hexanoate (n-C6:0) transport, cytoplasm-peroxisome (r_2230)
   hexanoate [cytoplasm] <-> hexanoate [peroxisome]

22. 3-(4-hydroxyphenyl)pyruvate transport (r_4601)
   3-(4-hydroxyphenyl)pyruvate [cytoplasm] + H+ [cytoplasm] <-> 3-(4-hydroxyphenyl)pyruvate [peroxisome] + H+ [peroxisome]
   Note: added after Gapfilling (PR #185); seed:rxn09802; unknown transporter

23. propionate transport, cytosol (r_4686)
   propionate [peroxisome] <-> propionate [cytoplasm]
   Note: added for FA ester pathways (PR #190)

24. citrate/isocitrate antiport (r_1688)
   citrate [cytoplasm] + isocitrate [peroxisome] <-> citrate [peroxisome] + isocitrate [cytoplasm]

25. citrate/malate antiport (r_1689)
   (S)-malate [cytoplasm] + citrate [peroxisome] <-> (S)-malate [peroxisome] + citrate [cytoplasm]

26. malate/oxaloacetate shuttle (r_1930)
   (S)-malate [peroxisome] + oxaloacetate [cytoplasm] <-> (S)-malate [cytoplasm] + oxaloacetate [peroxisome]